One subsystem of Model Exported from COBRA Toolbox (duartetorreserick/Genome-scale_metabolic_reconstruction), a genome-scale metabolic model of an organism or community that the file does not name: 5 reactions and 65 genes.
The model file names no subsystems; reactions are grouped by the subsystem or pathway that their identifiers have in BiGG, VMH, KEGG or MetaCyc, so a group may be only a fragment of its pathway.

1. ATP phosphohydrolase (protein-secreting), EC 3.6.1.15, 3.6.1.3
   H2O + ATP => H+ + ADP + phosphate  (cytosol)
   Genes: G_PHVUL.010G116600 [PHVUL.010G116600] or G_PHVUL.003G146400 [PHVUL.003G146400] or G_PHVUL.003G172100 [PHVUL.003G172100] or G_PHVUL.003G194800 [PHVUL.003G194800] or G_PHVUL.003G210300 [PHVUL.003G210300] or G_PHVUL.003G256600 [PHVUL.003G256600] or G_PHVUL.009G167100 [PHVUL.009G167100] or G_PHVUL.009G159300 [PHVUL.009G159300] or G_PHVUL.009G048700 [PHVUL.009G048700] or G_PHVUL.009G048600 [PHVUL.009G048600] or G_PHVUL.009G139100 [PHVUL.009G139100] or G_PHVUL.005G042400 [PHVUL.005G042400] or G_PHVUL.005G131600 [PHVUL.005G131600] or G_PHVUL.005G069600 [PHVUL.005G069600] or G_PHVUL.011G084000 [PHVUL.011G084000] or G_PHVUL.011G054900 [PHVUL.011G054900] or G_PHVUL.011G136100 [PHVUL.011G136100] or G_PHVUL.011G043100 [PHVUL.011G043100] or G_PHVUL.011G174800 [PHVUL.011G174800] or G_PHVUL.008G044800 [PHVUL.008G044800] or G_PHVUL.008G290000 [PHVUL.008G290000] or G_PHVUL.008G016200 [PHVUL.008G016200] or G_PHVUL.008G044900 [PHVUL.008G044900] or G_PHVUL.004G024800 [PHVUL.004G024800] or G_PHVUL.004G025000 [PHVUL.004G025000] or G_PHVUL.004G024900 [PHVUL.004G024900] or G_PHVUL.004G024700 [PHVUL.004G024700] or G_PHVUL.004G102900 [PHVUL.004G102900] or G_PHVUL.004G103500 [PHVUL.004G103500] or G_PHVUL.007G106400 [PHVUL.007G106400] or G_PHVUL.007G076300 [PHVUL.007G076300] or G_PHVUL.001G075200 [PHVUL.001G075200] or G_PHVUL.006G145500 [PHVUL.006G145500] or G_PHVUL.006G220700 [PHVUL.006G220700] or G_PHVUL.006G127800 [PHVUL.006G127800] or G_PHVUL.006G115600 [PHVUL.006G115600] or G_PHVUL.006G000500 [PHVUL.006G000500] or G_PHVUL.002G161000 [PHVUL.002G161000] or G_PHVUL.002G294200 [PHVUL.002G294200] or G_PHVUL.002G116601 [PHVUL.002G116601] or G_PHVUL.002G165700 [PHVUL.002G165700] or G_PHVUL.002G166100 [PHVUL.002G166100] or G_PHVUL.002G166000 [PHVUL.002G166000] or G_PHVUL.002G165800 [PHVUL.002G165800] or G_PHVUL.001G099900 [PHVUL.001G099900] or G_PHVUL.001G100100 [PHVUL.001G100100] or G_PHVUL.002G084900 [PHVUL.002G084900] or G_PHVUL.002G120700 [PHVUL.002G120700]

2. ATP pyrophosphohydrolase, EC 3.6.1.8
   H2O + ATP => H+ + AMP + diphosphate  (cytosol)
   Genes: G_PHVUL.010G082100 [PHVUL.010G082100] or G_PHVUL.003G126800 [PHVUL.003G126800] or G_PHVUL.003G135600 [PHVUL.003G135600] or G_PHVUL.L000462 [PHVUL.L000462] or G_PHVUL.009G231500 [PHVUL.009G231500] or G_PHVUL.005G165000 [PHVUL.005G165000] or G_PHVUL.011G067900 [PHVUL.011G067900] or G_PHVUL.011G169700 [PHVUL.011G169700] or G_PHVUL.008G013800 [PHVUL.008G013800] or G_PHVUL.007G062500 [PHVUL.007G062500] or G_PHVUL.001G128600 [PHVUL.001G128600] or G_PHVUL.002G303900 [PHVUL.002G303900] or G_PHVUL.007G236950 [PHVUL.007G236950] or G_PHVUL.004G176900 [PHVUL.004G176900] or G_PHVUL.011G014800 [PHVUL.011G014800] or G_PHVUL.003G210800 [PHVUL.003G210800]

3. ATP:carbamate phosphotransferase, EC 2.7.2.2
   ATP + ammonium + hydrogencarbonate <=> H+ + H2O + ADP + carbamoyl phosphate  (cytosol)

4. ATP pyrophosphohydrolase, EC 3.6.1.5
   H2O + ADP <=> H+ + phosphate + AMP  (cytosol)
   Genes: G_PHVUL.001G099900 [PHVUL.001G099900] or G_PHVUL.001G100100 [PHVUL.001G100100] or G_PHVUL.002G084900 [PHVUL.002G084900] or G_PHVUL.002G120700 [PHVUL.002G120700]

5. Xanthosine-5'-phosphate:ammonia ligase (AMP-forming)
   ATP + ammonium + XMP <=> 2 H+ + AMP + diphosphate + GMP  (cytosol)
   Genes: G_PHVUL.002G290100 [PHVUL.002G290100]

Subsystem: Purine metabolism